pyrimidine deoxyribonucleotide phosphorylation in an organism or community that the file does not name
Subsystem of myb71 (jotech/gapseq), a genome-scale metabolic model of an organism or community that the file does not name. It holds 20 reactions and 5 genes.

1. ATP:2'-deoxy-5-hydroxymethylcytidine-5'-diphosphate phosphotransferase (rxn00107_c0), EC 2.7.4.6
   ATP + 2'-Deoxy-5-hydroxymethylcytidine-5'-diphosphate ⇌ ADP + 2'-Deoxy-5-hydroxymethylcytidine-5'-triphosphate  (cytosol)
   Genes: MYb71_1_760

2. ATP:5-hydroxymethyldeoxycytidylate phosphotransferase (rxn00108_c0), EC 2.7.4.12, 2.7.4.13, 2.7.4.9
   ADP + 2'-Deoxy-5-hydroxymethylcytidine-5'-diphosphate ⇌ H+ + ATP + 5-Hydroxymethyldeoxycytidylate  (cytosol)
   Genes: MYb71_1_1440

3. ATP:UDP phosphotransferase (rxn00117_c0), EC 2.7.4.6
   ATP + UDP ⇌ ADP + UTP  (cytosol)
   Genes: MYb71_1_760

4. ATP:UMP phosphotransferase (rxn00119_c0), EC 2.7.4.22, 2.7.4.14
   H+ + ATP + UMP ⇌ ADP + UDP  (cytosol)
   Genes: MYb71_1_1486 or MYb71_1_26

5. ATP:GDP phosphotransferase (rxn00237_c0), EC 2.7.4.6
   ATP + GDP ⇌ ADP + GTP  (cytosol)
   Genes: MYb71_1_760

6. ATP:nucleoside-diphosphate phosphotransferase (rxn00238_c0), EC 2.7.4.6
   ATP + NDP ⇌ ADP + NTP  (cytosol)
   Genes: MYb71_1_760

7. ATP:CMP phosphotransferase (rxn00364_c0), EC 2.7.4.22, 2.7.4.14
   H+ + ATP + CMP → ADP + CDP  (cytosol)
   Genes: MYb71_1_1486 or MYb71_1_26

8. ATP:CDP phosphotransferase (rxn00409_c0), EC 2.7.4.6
   ATP + CDP ⇌ ADP + CTP  (cytosol)
   Genes: MYb71_1_760

9. ATP:IDP phosphotransferase (rxn00515_c0), EC 2.7.4.6
   ATP + IDP ⇌ ADP + ITP  (cytosol)
   Genes: MYb71_1_760

10. ATP:dADP phosphotransferase (rxn00839_c0), EC 2.7.4.6
   ATP + dADP ⇌ ADP + dATP  (cytosol)
   Genes: MYb71_1_760

11. ATP:dCMP phosphotransferase (rxn01219_c0), EC 2.7.4.22, 2.7.4.14
   H+ + ATP + dCMP ⇌ ADP + dCDP  (cytosol)
   Genes: MYb71_1_1486 or MYb71_1_26

12. ATP:dCDP phosphotransferase (rxn01673_c0), EC 2.7.4.6
   ATP + dCDP ⇌ ADP + dCTP  (cytosol)
   Genes: MYb71_1_760

13. ATP:(d)GMP phosphotransferase (rxn01509_c0), EC 2.7.4.8
   H+ + ATP + dGMP ⇌ ADP + dGDP  (cytosol)
   Genes: MYb71_1_1440 or MYb71_1_512

14. ATP:dGDP phosphotransferase (rxn01353_c0), EC 2.7.4.6
   ATP + dGDP ⇌ ADP + dGTP  (cytosol)
   Genes: MYb71_1_760

15. ATP:dTMP phosphotransferase (rxn01513_c0), EC 2.7.4.12, 2.7.4.13, 2.7.4.9
   H+ + ATP + dTMP ⇌ ADP + dTDP  (cytosol)
   Genes: MYb71_1_1440

16. ATP:dTDP phosphotransferase (rxn01512_c0), EC 2.7.4.6
   ATP + dTDP ⇌ ADP + TTP  (cytosol)
   Genes: MYb71_1_760

17. ATP:dUMP phosphotransferase (rxn01517_c0), EC 2.7.4.12, 2.7.4.13, 2.7.4.9
   H+ + ATP + dUMP ⇌ ADP + dUDP  (cytosol)
   Genes: MYb71_1_1440

18. ATP:dUDP phosphotransferase (rxn01678_c0), EC 2.7.4.6
   ATP + dUDP ⇌ ADP + dUTP  (cytosol)
   Genes: MYb71_1_760

19. ATP:dIDP phosphotransferase (rxn02517_c0), EC 2.7.4.6
   ATP + dIDP ⇌ ADP + dITP  (cytosol)
   Genes: MYb71_1_760

20. ATP:deoxynucleoside-phosphate phosphotransferase (rxn06630_c0), EC 2.7.4.25, 2.7.4.14, 2.7.4.13
   ATP + Deoxynucleoside phosphate ⇌ ADP + Deoxynucleoside diphosphate  (cytosol)
   Genes: MYb71_1_1440 or MYb71_1_26

Genes: MYb71_1_760, MYb71_1_1440, MYb71_1_1486, MYb71_1_26, MYb71_1_512